One subsystem of ecoli (jotech/gapseq), a genome-scale metabolic model of an organism or community that the file does not name: 8 reactions and 1 gene.

- H2O + Chitobiose -> 2 N-Acetyl-D-glucosamine in the cytosol. chitobiose N-acetylglucosaminohydrolase (EC 3.2.1.52), encoded by NP_415625.1.
- H2O + GA2 -> LacCer + N-Acetyl-D-chondrosamine in the cytosol. beta-D-Galactosyl-1,4-beta-D-glucosylceramide N-acetylhexosaminohydrolase (EC 3.2.1.52), encoded by NP_415625.1.
- H2O + Globoside -> N-Acetyl-D-chondrosamine + Trihexosylceramide in the cytosol. Trihexosylceramide N-acetylhexosaminohydrolase (EC 3.2.1.52), encoded by NP_415625.1.
- H2O + GM2 -> N-Acetyl-D-chondrosamine + GM3 in the cytosol. N-Acetyl-D-galactosaminyl-(N-acetylneuraminyl)-D-galactosyl-D- glucosylceramide N-acetylhexosaminohydrolase (EC 3.2.1.52), encoded by NP_415625.1.
- H2O + Chitobiose -> 2 N-Acetyl-beta-D-glucosamine in the cytosol. chitobiose N-acetylglucosaminohydrolase (EC 3.2.1.52), encoded by NP_415625.1.
- H2O + GA2 -> LacCer + N-Acetyl-beta-D-galactosamine in the cytosol. beta-D-Galactosyl-1,4-beta-D-glucosylceramide N-acetylhexosaminohydrolase (EC 3.2.1.52), encoded by NP_415625.1.
- H2O + Globoside -> Trihexosylceramide + N-Acetyl-beta-D-galactosamine in the cytosol. Trihexosylceramide N-acetylhexosaminohydrolase (EC 3.2.1.52), encoded by NP_415625.1.
- H2O + GM2 -> GM3 + N-Acetyl-beta-D-galactosamine in the cytosol. N-Acetyl-D-galactosaminyl-(N-acetylneuraminyl)-D-galactosyl-D- glucosylceramide N-acetylhexosaminohydrolase (EC 3.2.1.52), encoded by NP_415625.1.

Subsystem: chitin degradation III (Serratia)